NAD salvage pathway I (PNC VI cycle) in an organism or community that the file does not name
Subsystem of GCA_002925905.1 (dienerlab/2026_strain_course), a genome-scale metabolic model of an organism or community that the file does not name. It holds 8 reactions and 10 genes.

1. NAD+ phosphohydrolase (rxn00076_c0), EC 3.6.1.22
   H2O + NAD → 2 H+ + AMP + Nicotinamide ribonucleotide  (cytosol)
   Genes: PRDB01000001_1_483 or PRDB01000001_1_91 or PRDB01000004_1_295 or PRDB01000009_1_122

2. ATP:nicotinamide-nucleotide adenylyltransferase (rxn00105_c0), EC 2.7.7.1
   ATP + Nicotinamide ribonucleotide ⇌ PPi + NAD  (cytosol)
   Genes: PRDB01000001_1_938 or PRDB01000008_1_96

3. Nicotinamide amidohydrolase (rxn00938_c0), EC 3.5.1.19
   H2O + Nicotinamide → NH3 + Niacin  (cytosol)
   Genes: PRDB01000022_1_32 or PRDB01000024_1_56

4. Nicotinate D-ribonucleotide:diphosphate phosphoribosyltransferase (rxn01265_c0), EC 6.3.4.21
   PRPP + Niacin → PPi + Nicotinate ribonucleotide  (cytosol)
   Genes: PRDB01000017_1_82

5. ATP:nicotinamide-nucleotide adenylyltransferase (rxn02155_c0), EC 2.7.7.1
   ATP + Nicotinate ribonucleotide ⇌ PPi + Deamido-NAD  (cytosol)
   Genes: PRDB01000001_1_938 or PRDB01000008_1_96

6. deamido-NAD+:ammonia ligase (AMP-forming) (rxn00138_c0), EC 6.3.1.5
   NH3 + ATP + Deamido-NAD → PPi + 2 H+ + AMP + NAD  (cytosol)
   Genes: PRDB01000021_1_86

7. Deamino-NAD+ nucleotidohydrolase (rxn02154_c0), EC 3.6.1.22
   H2O + Deamido-NAD → 2 H+ + AMP + Nicotinate ribonucleotide  (cytosol)
   Genes: PRDB01000001_1_483 or PRDB01000001_1_91 or PRDB01000004_1_295 or PRDB01000009_1_122

8. nicotinic acid mononucleotide pyrophosphorylase (rxn08981_c0), EC 6.3.4.21
   H2O + ATP + PRPP + Niacin → PPi + Phosphate + H+ + ADP + Nicotinate ribonucleotide  (cytosol)
   Genes: PRDB01000017_1_82